Fluorobenzoate degradation in Pseudomonas citronellolis
Subsystem of Pseudomonas_citronellolis_P3B5_SEED_model (roschlec/phdproject), a genome-scale metabolic model of Pseudomonas citronellolis. It holds 4 reactions and 4 genes.
The model file names no subsystems; reactions are grouped by the subsystem or pathway that their identifiers have in BiGG, VMH, KEGG or MetaCyc, so a group may be only a fragment of its pathway.

reaction | equation | compartment | EC | gene rule | PMID
3-fluorocatechol:oxygen 1,2-oxidoreductase | O2 + 3-Fluorocatechol <-> 2 H+ + 2-Fluoro-cis,cis-muconate | cytosol_0 | 1.13.11.1 | fig|53408.12.peg.2358 or fig|53408.12.peg.2548 | -
rxn07892 | NADH + O2 + H+ + Fluorobenzene <-> NAD + 4-Fluorocyclohexadiene-cis,cis-1,2-diol | cytosol_0 | 1.14.12.- | fig|53408.12.peg.2874 or fig|53408.12.peg.3900 | -
4-fluorocatechol:oxygen 1,2-oxidoreductase | O2 + 4-Fluorocatechol <-> 2 H+ + 3-Fluoro-cis,cis-muconate | cytosol_0 | 1.13.11.1 | fig|53408.12.peg.2358 or fig|53408.12.peg.2548 | -
rxn07893 | NADH + O2 + H+ + Fluorobenzene <-> NAD + 1-Fluorocyclohexadiene-cis,cis-1,2-diol | cytosol_0 | 1.14.12.- | fig|53408.12.peg.3900 or fig|53408.12.peg.2874 | -